AGORA2 Acinetobacter baumannii AB 2007 16 27 01: Heme synthesis
Organism: Acinetobacter baumannii AB 2007 16 27 01
9 reactions and 8 genes.

1. Ferrochelatase, Cytosol
   Fe2+ + Protoporphyrin -> 2 H+ + Protoheme  (cytosol)
   Genes: B750_RS0114050

2. Heme O synthase, EC 2.5.1.-
   Farnesyl diphosphate + H2O + Protoheme -> Heme O + Diphosphate  (cytosol)
   Genes: B750_RS0102615

3. glutamate-1-semialdehyde aminotransferase, EC 5.4.3.8
   L-Glutamate 1-semialdehyde <-> 5-Amino-4-oxopentanoate  (cytosol)
   Genes: B750_RS0115595

4. Porphobilinogen Synthase, EC 4.2.1.24
   2 5-Amino-4-oxopentanoate -> 2 H2O + H+ + Porphobilinogen  (cytosol)
   Genes: B750_RS0106895

5. Hydroxymethylbilane Synthase, EC 2.5.1.61, 4.3.1.8
   H2O + 4 Porphobilinogen -> Hydroxymethylbilane + 4 Ammonium  (cytosol)
   Genes: B750_RS0119040

6. Uroporphyrinogen-Iii Synthase, EC 4.2.1.75
   Hydroxymethylbilane -> H2O + Uroporphyrinogen III  (cytosol)
   Genes: B750_RS0119035

7. Uroporphyrinogen Decarboxylase (Uroporphyrinogen Iii), EC 4.1.1.37
   4 H+ + Uroporphyrinogen III -> 4 CO2 + Coproporphyrinogen III  (cytosol)
   Genes: B750_RS0116050

8. Coproporphyrinogen Oxidase (O2 Required), EC 1.3.3.3
   Coproporphyrinogen III + 2 H+ + O2 -> 2 CO2 + 2 H2O + Protoporphyrinogen IX  (cytosol)
   Genes: B750_RS0106225

9. uroporphyrinogen decarboxylase (uroporphyrinogen I), EC 4.1.1.37
   UroporphyrinogenI + 4 H+ -> 4 CO2 + Coproporphyrinogen I  (cytosol)
   Genes: B750_RS0116050

Genes: B750_RS0106225, B750_RS0114050, B750_RS0115595, B750_RS0102615, B750_RS0119040, B750_RS0106895, B750_RS0119035, B750_RS0116050